Glycerolipid metabolism in Pseudomonas aeruginosa M18
Subsystem of Path2Models BMID000000142441, a genome-scale metabolic model of Pseudomonas aeruginosa M18. It holds 8 reactions and 12 genes.
The model assigns no subsystems; reactions are grouped by the KEGG pathway of their KEGG reaction, so a group may be only a fragment of its pathway. Arrows are two-way because the pipeline did not curate directions.

reaction | equation | compartment | EC | gene rule | PMID
ATP:(R)-glycerate 3-phosphotransferase | H(+) + 3-phospho-D-glycerate + ADP <-> D-glycerate + ATP | intracellular | 2.7.1.31 | PAM18_3993 | -
D-Glyceraldehyde:NAD+ oxidoreductase | H2O + D-glyceraldehyde + NAD(+) <-> 2 H(+) + NADH(2-) + D-glycerate | intracellular | 1.2.1.3 | PAM18_4018 or PAM18_5010 | -
acyl-CoA:1-acyl-sn-glycerol-3-phosphate 2-O-acyltransferase | a 1,2-diacylglycerol-3-phosphate + CoA <-> 1-acyl-sn-glycerol 3-phosphate + acyl-CoA | intracellular | 2.3.1.51 | PAM18_0005 or PAM18_4441 | -
acyl-CoA:sn-glycerol-3-phosphate 1-O-acyltransferase | CoA + 1-acyl-sn-glycerol 3-phosphate <-> acyl-CoA + sn-glycerol 3-phosphate(2-) | intracellular | 2.3.1.15 | PAM18_0582 or PAM18_1273 or PAM18_1992 | -
ATP:glycerol 3-phosphotransferase | H(+) + sn-glycerol 3-phosphate(2-) + ADP <-> ATP + alditol | intracellular | 2.7.1.30 | PAM18_1403 or PAM18_1406 or PAM18_3644 | -
sn-glycerol-3-phosphate phosphohydrolase | H2O + sn-glycerol 3-phosphate(2-) <-> alditol + phosphate | intracellular | 3.1.3.21 | PAM18_1403 or PAM18_1406 or PAM18_3644 | -
ATP:1,2-diacylglycerol 3-phosphotransferase | H(+) + a 1,2-diacylglycerol-3-phosphate + ADP <-> ATP + 1,2-diacyl-sn-glycerol | intracellular | 2.7.1.107 | PAM18_1382 | -
1,2-diacyl-sn-glycerol 3-phosphate phosphohydrolase | 1,2-diacyl-sn-glycerol + phosphate <-> a 1,2-diacylglycerol-3-phosphate + H2O | intracellular | 3.1.3.4, 3.1.3.81 | PAM18_1382 | -